# Riboflavin metabolism - Synechococcus sp. WH 8109
KEGG pathway syh00740
Organism: Synechococcus sp. WH 8109 (Prokaryotes > Bacteria > Cyanobacteriota > Synechococcus)
The steps and any description are KEGG's general ones. This genome's genes are matched to them by orthology.
Class: Metabolism > Metabolism of cofactors and vitamins

## Riboflavin biosynthesis, plants and bacteria, GTP => riboflavin/FMN/FAD (module M00125, partly present)
(1) GTP => 2,5-Diamino-6-(5-phospho-D-ribosylamino)pyrimidin-4(3H)-one. GTP + 4 H2O <=> Formate + 2,5-Diamino-6-(5-phospho-D-ribosylamino)pyrimidin-4(3H)-one + 2 Orthophosphate (R00425, EC 3.5.4.25). Catalysed by 3,4-dihydroxy 2-butanone 4-phosphate synthase / GTP cyclohydrolase II: ribA_ribB (Syncc8109_1274).
(2) 2,5-Diamino-6-(5-phospho-D-ribosylamino)pyrimidin-4(3H)-one => 5-Amino-6-(5'-phosphoribosylamino)uracil. 2,5-Diamino-6-(5-phospho-D-ribosylamino)pyrimidin-4(3H)-one + H2O <=> 5-Amino-6-(5'-phosphoribosylamino)uracil + Ammonia (R03459, EC 3.5.4.26). Catalysed by diaminohydroxyphosphoribosylaminopyrimidine deaminase / 5-amino-6-(5-phosphoribosylamino)uracil reductase: ribD (Syncc8109_1819).
(3) 5-Amino-6-(5'-phosphoribosylamino)uracil => 5-Amino-6-(5'-phospho-D-ribitylamino)uracil. 5-Amino-6-(5'-phospho-D-ribitylamino)uracil + NADP+ <=> 5-Amino-6-(5'-phosphoribosylamino)uracil + NADPH + H+ (R03458, EC 1.1.1.193). Catalysed by diaminohydroxyphosphoribosylaminopyrimidine deaminase / 5-amino-6-(5-phosphoribosylamino)uracil reductase: ribD.
(4) 5-Amino-6-(5'-phospho-D-ribitylamino)uracil => 5-Amino-6-(1-D-ribitylamino)uracil. Reaction R07280. No gene is listed for this step.
(5) New starting compound: D-Ribulose 5-phosphate => L-3,4-Dihydroxybutan-2-one 4-phosphate. D-Ribulose 5-phosphate <=> L-3,4-Dihydroxybutan-2-one 4-phosphate + Formate (R07281, EC 4.1.99.12). Catalysed by 3,4-dihydroxy 2-butanone 4-phosphate synthase / GTP cyclohydrolase II: ribA_ribB.
(6) 5-Amino-6-(1-D-ribitylamino)uracil + L-3,4-Dihydroxybutan-2-one 4-phosphate => 6,7-Dimethyl-8-(D-ribityl)lumazine. 5-Amino-6-(1-D-ribitylamino)uracil + L-3,4-Dihydroxybutan-2-one 4-phosphate <=> 6,7-Dimethyl-8-(D-ribityl)lumazine + 2 H2O + Orthophosphate (R04457, EC 2.5.1.78). Catalysed by 6,7-dimethyl-8-ribityllumazine synthase: ribH (Syncc8109_0084).
(7) 6,7-Dimethyl-8-(D-ribityl)lumazine => Riboflavin. 2 6,7-Dimethyl-8-(D-ribityl)lumazine <=> Riboflavin + 5-Amino-6-(1-D-ribitylamino)uracil (R00066, EC 2.5.1.9). Catalysed by riboflavin synthase: Syncc8109_0662.
(8) Riboflavin => FMN. ATP + Riboflavin <=> ADP + FMN (R00549, EC 2.7.1.26). Catalysed by riboflavin kinase / FMN adenylyltransferase: ribF (Syncc8109_1832).
(9) FMN => FAD. ATP + FMN <=> Diphosphate + FAD (R00161, EC 2.7.7.2). Catalysed by riboflavin kinase / FMN adenylyltransferase: ribF.

## Further reactions
* Dimethylallyl phosphate + Reduced FMN => Prenylated FMNH2. Dimethylallyl phosphate + Reduced FMN <=> Prenylated FMNH2 + Orthophosphate (R11225, EC 2.5.1.129). Catalysed by flavin prenyltransferase: ubiX (Syncc8109_1354).
* Dimethylallyl diphosphate => Dimethylallyl phosphate. Dimethylallyl diphosphate + H2O <=> Dimethylallyl phosphate + Orthophosphate (R12896, EC 3.6.1.-). Catalysed by ADP-ribose diphosphatase: Syncc8109_0204.
